One subsystem of MD2 (SystemsBioinformatics/pub-data), a genome-scale metabolic model of Pseudomonas putida KT2440: 3 reactions and 5 genes.

1. Arsenate reductase (thioredoxin), EC 1.20.4.-, 1.20.4.1, 1.20.4.4
   Arsenate + Reduced thioredoxin => Arsenite + H2O + Oxidized thioredoxin  (cytosol)
   Genes: PP_1928

2. Catalase, EC 1.11.1.21, 1.11.1.6
   2 Hydrogen peroxide => 2 H2O + O2  (cytosol)
   Genes: PP_0115 or PP_2887 or PP_0481

3. Diploptene adenosyltransferase and reductase
   S-Adenosyl-L-methionine + Diploptene + 2 Flavodoxin reduced + H+ <=> Adenosylhopane + 2 Flavodoxin semi oxidized + L-Methionine  (cytosol)
   Genes: PP_0376

Subsystem: Other